MetaCyc:L-proline biosynthesis III (from L-ornithine) in an organism or community that the file does not name
Subsystem of Model Exported from COBRA Toolbox (emilpaulitz/PCM), a genome-scale metabolic model of an organism or community that the file does not name. It holds 4 reactions.

reaction | equation | compartment | EC | gene rule | PMID
R00667: L-ornithine:2-oxo-acid aminotransferase | alpha-Ketoglutarate, 2-Oxoglutarate + L-Ornithine + H+, proton + 0.447474 prot_standard -> Glutamate + L-glutamic | chloroplast | 2.6.1.13 | - | -
R00667_REV: L-ornithine:2-oxo-acid aminotransferase (reversible) | Glutamate + L-glutamic + 0.447474 prot_standard -> alpha-Ketoglutarate, 2-Oxoglutarate + L-Ornithine + H+, proton | chloroplast | 2.6.1.13 | - | -
R03314_REV: (spontaneous) (reversible) | H2O, water + H+, proton + (S)-1-pyrroline-5-carboxylate -> L-glutamic | chloroplast | - | - | -
R03314: (spontaneous) | L-glutamic -> H2O, water + H+, proton + (S)-1-pyrroline-5-carboxylate | chloroplast | - | - | -